Exchange/demand reaction in Fusobacterium nucleatum subsp polymorphum F0401
Subsystem of AGORA2 Fusobacterium nucleatum subsp polymorphum F0401, a genome-scale metabolic model of Fusobacterium nucleatum subsp polymorphum F0401, version 2.01. It holds 166 reactions and 112 genes.

- ATP + Water → ADP + proton + hydrogenphosphate in the cytosol. Demand for ATP, Cytosolic, no gene assigned.
- → DNA replication in the cytosol. DNA replication, encoded by (WP_005910313.1 or HMPREF9369_RS11765) and unknown genes and HMPREF9369_RS05990 and unknown gene and HMPREF9369_RS08900 and HMPREF9369_RS01665 and (HMPREF9369_RS09130 or HMPREF9369_RS07475) and HMPREF9369_RS08215 and HMPREF9369_RS10915 and (WP_005910314.1 or HMPREF9369_RS11770) and unknown gene and HMPREF9369_RS02850 and HMPREF9369_RS07185 and HMPREF9369_RS05625 and (HMPREF9369_RS01035 or HMPREF9369_RS01125 or WP_008700046.1 or HMPREF9369_RS04910) and unknown genes and (HMPREF9369_RS08560 or WP_008700964.1) and unknown gene and (WP_008700065.1 or HMPREF9369_RS04975) and HMPREF9369_RS03735 and HMPREF9369_RS00035.
- → Protein biosynthesis in the cytosol. Protein biosynthesis, encoded by HMPREF9369_RS07440 and HMPREF9369_RS02195 and unknown gene and HMPREF9369_RS02175 and HMPREF9369_RS05975 and HMPREF9369_RS04305 and HMPREF9369_RS02000 and HMPREF9369_RS11590 and HMPREF9369_RS02140 and HMPREF9369_RS11485 and HMPREF9369_RS00040 and HMPREF9369_RS01650 and HMPREF9369_RS05065 and unknown gene and HMPREF9369_RS04500 and HMPREF9369_RS00420 and HMPREF9369_RS02610 and HMPREF9369_RS00445 and HMPREF9369_RS03350 and HMPREF9369_RS10445 and HMPREF9369_RS02165 and HMPREF9369_RS00350 and HMPREF9369_RS09340 and HMPREF9369_RS02225 and HMPREF9369_RS02220 and HMPREF9369_RS05970 and HMPREF9369_RS05580 and HMPREF9369_RS03070 and HMPREF9369_RS05070 and HMPREF9369_RS02130 and HMPREF9369_RS11490 and HMPREF9369_RS01770 and HMPREF9369_RS00575 and HMPREF9369_RS10165 and HMPREF9369_RS04475 and HMPREF9369_RS10760 and HMPREF9369_RS02230 and HMPREF9369_RS01765 and HMPREF9369_RS08285 and HMPREF9369_RS03745 and HMPREF9369_RS02200 and HMPREF9369_RS11750 and HMPREF9369_RS03075 and (WP_008702063.1 or HMPREF9369_RS02280) and HMPREF9369_RS02215 and HMPREF9369_RS08275 and HMPREF9369_RS02210 and HMPREF9369_RS09420 and HMPREF9369_RS02185 and HMPREF9369_RS05055 and unknown gene and HMPREF9369_RS02145 and HMPREF9369_RS02155 and HMPREF9369_RS09245 and HMPREF9369_RS00455 and HMPREF9369_RS02135 and HMPREF9369_RS04300 and HMPREF9369_RS02170 and HMPREF9369_RS05170 and HMPREF9369_RS02505 and HMPREF9369_RS04480 and HMPREF9369_RS11755 and HMPREF9369_RS05080 and (HMPREF9369_RS03110 or HMPREF9369_RS09630) and HMPREF9369_RS02690 and HMPREF9369_RS02205 and HMPREF9369_RS05980 and HMPREF9369_RS00450 and HMPREF9369_RS02180 and HMPREF9369_RS04495 and HMPREF9369_RS02500 and HMPREF9369_RS02160 and HMPREF9369_RS05060 and HMPREF9369_RS02150 and HMPREF9369_RS11115 and HMPREF9369_RS11500 and unknown gene.
- → RNA transcription in the cytosol. RNA transcription, encoded by HMPREF9369_RS04390 and unknown genes and HMPREF9369_RS02640 and unknown gene and HMPREF9369_RS00465 and (WP_005910320.1 or HMPREF9369_RS00045) and unknown gene and HMPREF9369_RS05075 and HMPREF9369_RS00460 and (HMPREF9369_RS03830 or WP_005909892.1) and HMPREF9369_RS10625 and (WP_008700386.1 or WP_008798026.1 or HMPREF9369_RS04915).
Boundary reactions, cytosol, leaves the system: 4-Hydroxy-benzyl alcohol; 5-deoxyribose; 5-Methylthio-D-ribose; S-Adenosyl-4-methylthio-2-oxobutanoate; Sodium; Biotin; 5-Deoxyadenosine; KDO(2)-lipid IV(A) with laurate; [ThiS protein].
Boundary reactions, cytosol, both ways: 4,5-dihydroxy-2,3-pentanedione; Produced biomass; Sulfur; Thiocarboxy-[ThiS protein].
Boundary reactions, extracellular space, both ways: 1,5-Diaminopentane; meso-2,6-Diaminoheptanedioate; 4-Aminobutanoate; 7-Aminoclonazepam; chenodeoxycholate; Acetate; Acetoacetate; Acetaldehyde; N-acetyl-D-glucosamine; Adenine; Adenosylcobalamin; D-alanine; L-alanine; L-alanyl-L-aspartate; L-alanyl-L-glutamine; L-alanyl-L-glutamate; L-alanylglycine; L-alanyl-L-histidine; L-alanyl-L-leucine; L-alanyl-L-threonine; 7-Amino Nitrozepam; Arbutin; L-arginine; L-asparagine; arsenite; arsenate; L-aspartate; (R)-3-hydroxybutyrate; Biotin; butanol; Butyrate; calcium(2+); Cob(I)alamin; Cob(II)alamin; Cadmium; L-cysteinylglycine; Chloramphenicol; cholesterol; Citrate; Chloride; Carbon dioxide; Co2+; chromate; Cu2+; L-cysteine; Clonazepam; deoxycholic acid; glycochenodeoxycholate; 2-deoxy-D-ribose; Ethanolamine; Ethanol; Fe2+; Fe3+; Folate; Formate; D-Fructose; Fumarate; D-Galactose; galactitol; D-Glucosamine; glycolaldehyde; D-glucose; L-glutamine; L-glutamate; Glutarate; Glycine; Glycyl-L-asparagine; Glycyl-L-aspartate; Glycerol; Gly-Cys; Glycyl-L-glutamine; Glycyl-L-glutamate; Glycylleucine; Glycyl-L-methionine; Glycylphenylalanine; Glycylproline; Glycyl-L-tyrosine; proton; Water; Hydrogen sulfide; Hg2+; L-histidine; Hypoxanthine; L-isoleucine; Indole; potassium; D-lactate; L-lactate; L-leucine; L-lysine; Maltose; D-Mannose; methanol; D-Methionine; L-methionine; L-methionyl-L-alanine; L-methionine-R-sulfoxide; L-Methionine Sulfoxide; magnesium; Mn2+; D-Mannitol; Menaquinone 7; Menaquinone 8; Sodium; Nicotinate; Nicotinamide; Nitrosochloramphenicol; Ammonium; Nitrazepam, Benzalin, Neozepam; O2; octadecanoate (n-C18:0); Ornithine; Lead; p-Cresol; L-phenylalanine; Protoheme; hydrogenphosphate; Pimelate; (R)-Pantothenate; Propionate; L-proline; Putrescine; Pyridoxal; Pyridoxal 5-phosphate; Pyruvate; D-ribose; Riboflavin; Salicin; D-glucitol; L-serine; Siroheme; sulfate; Spermidine; Succinate; Sucrose; Taurine; taurochenodeoxycholate; Taurodeoxycholic acid; Thiamin; L-threonine; Thymidine; Trehalose; L-tryptophan; tetradecanoate (n-C14:0); L-tyrosine; uracil; Urea; L-valine; Zinc.